One subsystem of Escherichia coli 042 (maitevs/proyecto_redes), a genome-scale metabolic model of Escherichia coli 042: 4 reactions and 7 genes.
The model file names no subsystems; reactions are grouped by the subsystem or pathway that their identifiers have in BiGG, VMH, KEGG or MetaCyc, so a group may be only a fragment of its pathway.

reaction | equation | compartment | EC | gene rule | PMID
Homoserine dehydrogenase (NADH) | L-homoserine + NAD+ <-> L-Aspartate 4-semialdehyde + H+ + NADH | cytosol | - | 216592_3_1_1_peg or 216592_3_4477_1_peg | -
Aspartate kinase, irreversible | L-aspartate + ATP-energy -> 4-Phospho-L-aspartate + ADP | cytosol | - | 216592_3_1_peg or 216592_3_4477_peg or 216592_3_4559_peg | -
Threonine aldolase | L-threonine -> Acetaldehyde + Glycine | cytosol | - | 216592_3_993_peg | -
O-carbamoyl-L-serine ammonia-lyase (decarboxylating; pyruvate-forming) | H2O + H+ + O-Carbamoyl-L-serine <-> CO2 + 2 Ammonium + Pyruvate | cytosol | - | WP_000626395.1 | -

Subsystem: Glycine, serine, alanine, and threonine metabolism